One subsystem of Path2Models BMID000000141798, a genome-scale metabolic model of Colwellia psychrerythraea (strain 34H / ATCC BAA-681): 3 reactions and 4 genes.
The model assigns no subsystems; reactions are grouped by the KEGG pathway of their KEGG reaction, so a group may be only a fragment of its pathway. Arrows are two-way because the pipeline did not curate directions.

reaction | equation | compartment | EC | gene rule | PMID
L-Valine:2-oxoglutarate aminotransferase | 3-methyl-2-oxobutanoate + L-glutamate <-> L-valine zwitterion + 2-oxoglutarate | intracellular | 2.6.1.42, 2.6.1.6 | CPS_4845 or CPS_2904 or CPS_3232 or MetaCyc_GI48_4846_MONOMER | -
L-Isoleucine:2-oxoglutarate aminotransferase | 2-oxoglutarate + L-isoleucine zwitterion <-> (S)-3-methyl-2-oxovalerate + L-glutamate | intracellular | 2.6.1.42, 2.6.1.67 | CPS_4845 or CPS_2904 or MetaCyc_GI48_4846_MONOMER | -
L-Leucine:2-oxoglutarate aminotransferase | 4-methyl-2-oxopentanoate + L-glutamate <-> L-leucine zwitterion + 2-oxoglutarate | intracellular | 2.6.1.42, 2.6.1.6, 2.6.1.67 | CPS_4845 or CPS_2904 or MetaCyc_GI48_4846_MONOMER | -

Subsystem: Glucosinolate biosynthesis